140.36 (emmamglass/Bacterial_Pathogens_GENRE_Database): Aminoacyl-tRNA biosynthesis
Organism: Borrelia hermsii
21 reactions and 23 genes.
The model file names no subsystems; reactions are grouped by the subsystem or pathway that their identifiers have in BiGG, VMH, KEGG or MetaCyc, so a group may be only a fragment of its pathway.
Gene identifiers with a prefix, such as bhr:BH0599, appear to be sequence matches in KEGG and can belong to other species.

reaction | equation | compartment | EC | gene rule | PMID
rxn06435_c: L-Cysteine:tRNA(Cys) ligase (AMP-forming) | tRNA(Cys) + ATP + L-Cysteine ⇌ L-Cysteinyl-tRNA(Cys) + PPi + AMP + H+ | cytosol | 6.1.1.16 | bhr:BH0599 | -
rxn30163_c: L-Phenylalanine:tRNA(Ala) ligase (AMP-forming) | L-Phenylalanine + tRNA(Phe) + ATP ⇌ L-Phenylalanyl-tRNA(Phe) + PPi + AMP + H+ | cytosol | 6.1.1.20 | bhr:BH0514 or bhr:BH0513 | -
rxn30161_c: Aspartyl-tRNA synthetase | tRNA(Asp) + ATP + L-Aspartate ⇌ L-Aspartyl-tRNA(Asp) + PPi + AMP + H+ | cytosol | 6.1.1.12, 6.1.1.23 | bhr:BH0446 | -
rxn30401_c: Isoleucyl-tRNA synthetase | L-Isoleucine + tRNA(Ile) + ATP ⇌ L-Isoleucyl-tRNA(Ile) + PPi + AMP + H+ | cytosol | 6.1.1.5 | gxl:H845_2502 or bhr:BH0833 | -
rxn30394_c: Histidyl-tRNA synthetase | L-Histidine + tRNA(His) + ATP ⇌ L-Histidyl-tRNA(His) + PPi + AMP + H+ | cytosol | 6.1.1.21 | bhi:L283_00665 | -
rxn06445_c: L-Proline:tRNA(Pro) ligase (AMP-forming) | tRNA(Pro) + L-Proline + ATP ⇌ L-Prolyl-tRNA(Pro) + PPi + AMP + 2 H+ | cytosol | 6.1.1.15 | bhr:BH0402 | -
rxn30443_c: L-Tryptophan -tRNA(Trp) ligase (AMP-forming) | L-Tryptophan + tRNA(Trp) + ATP ⇌ L-Tryptophanyl-tRNA(Trp) + PPi + AMP + H+ | cytosol | 6.1.1.2 | bhr:BH0005 | -
rxn30164_c: L-Lysine:tRNALys ligase (AMP-forming) | L-Lysine + tRNA(Lys) + ATP ⇌ L-Lysyl-tRNA + PPi + AMP | cytosol | 6.1.1.6 | bhr:BH0659 | -
rxn30168_c: L-Leucine:tRNA(Leu) ligase (AMP-forming) | L-Leucine + tRNA(Leu) + ATP ⇌ L-Leucyl-tRNA + PPi + AMP + H+ | cytosol | 6.1.1.4 | bhi:L283_01235 | -
rxn30167_c: L-Tyrosine:tRNA(Tyr) ligase (AMP-forming) | L-Tyrosine + tRNA(Tyr) + ATP ⇌ L-Tyrosyl-tRNA(Tyr) + PPi + AMP + H+ | cytosol | 6.1.1.1 | bhr:BH0370 | -
rxn06446_c: L-Serine:tRNA(Ser) ligase (AMP-forming) | tRNA(Ser) + ATP + L-Serine ⇌ L-Seryl-tRNA(Ser) + PPi + AMP + 2 H+ | cytosol | 6.1.1.11 | bhi:L283_01095 | -
rxn35213_c: Glycine:tRNA(Gly) ligase (AMP-forming) | ATP + Glycine + tRNA(Gly) ⇌ PPi + AMP + H+ + Glycyl-tRNA(Gly) | cytosol | 6.1.1.14 | bhr:BH0371 | -
rxn30165_c: L-Methionine:tRNAMet ligase (AMP-forming) | tRNA(Met) + ATP + L-Methionine ⇌ PPi + AMP + H+ + L-Methionyl-tRNA | cytosol | 6.1.1.10 | bhr:BH0587 | -
rxn35534_c: L-Valine:tRNAVal ligase (AMP-forming) | L-Valine + tRNA(Val) + ATP ⇌ L-Valyl-tRNA(Val) + PPi + AMP + H+ | cytosol | 6.1.1.9 | bhi:L283_03725 | -
rxn30166_c: L-Threonine:tRNA(Thr) ligase (AMP-forming) | L-Threonine + tRNA(Thr) + ATP ⇌ L-Threonyl-tRNA(Thr) + PPi + AMP + 2 H+ | cytosol | 6.1.1.3 | bhr:BH0720 | -
rxn30354_c: Asparaginyl-Trna Synthetase, Miotchondrial | tRNA(Asn) + ATP + L-Asparagine ⇌ PPi + AMP + H+ + Asn-tRNA(Asn) | cytosol | 6.1.1.22 | bhr:BH0101 | -
rxn11595_c: Asp-tRNA(Asn):L-glutamine amido-ligase (ADP-forming) | Asn-tRNA(Asn) + ADP + Phosphate + L-Glutamate + 2 H+ ⇌ Asp-tRNA(Asn) + H2O + ATP + L-Glutamine | cytosol | 6.3.5.6 | bhr:BH0341 or bhr:BH0342 or bpak:X966_01710 | -
rxn10534_c: Glu-Trna(Gln):L-Glutamine Amido-Ligase(Adp-Forming) | Glu-tRNA(Gln) + H2O + ATP + L-Glutamine ⇌ Gln-tRNA(Gln) + ADP + Phosphate + L-Glutamate + H+ | cytosol | 6.3.5.7 | bhr:BH0341 or bhr:BH0342 or bpak:X966_01710 | -
rxn06436_c: L-Glutamate:tRNA(Gln) ligase (AMP-forming) | tRNA(Gln) + ATP + L-Glutamate ⇌ Glu-tRNA(Gln) + PPi + AMP | cytosol | 6.1.1.24 | - | -
rxn30352_c: Arginyl-tRNA synthetase | tRNA(Arg) + ATP + L-Arginine ⇌ L-Arginyl-tRNA + PPi + AMP + H+ | cytosol | 6.1.1.19 | bhr:BH0594 | -
rxn34556_c: Alanine---Trna Ligase | tRNA(Ala) + ATP + L-Alanine ⇌ L-Alanyl-tRNA + PPi + AMP + H+ | cytosol | 6.1.1.7 | bhr:BH0220 | -

Genes: bhr:BH0599, bhr:BH0341, bhr:BH0342, bpak:X966_01710, bhr:BH0514, bhr:BH0513, bhr:BH0446, gxl:H845_2502, bhr:BH0833, bhi:L283_00665, bhr:BH0402, bhr:BH0005, bhr:BH0659, bhi:L283_01235, bhr:BH0370, bhi:L283_01095, bhr:BH0371, bhr:BH0587, bhi:L283_03725, bhr:BH0720, bhr:BH0101, bhr:BH0594, bhr:BH0220